One subsystem of AGORA2 Escherichia coli P0299917 10, a genome-scale metabolic model of Escherichia coli P0299917 10, version 2.01: 4 reactions and 4 genes.

1. Carnityl-CoA dehydratse, EC 4.2.1.149
   L-Carnitinyl-CoA <-> crotonobetainyl-CoA + H2O  (cytosol)
   Genes: ECP029991710_RS22450

2. 2,3-dihydroxybenzoate adenylate synthase, EC 2.7.7.58
   2,3-Dihydroxybenzoate + ATP + H+ -> (2,3-Dihydroxybenzoyl)adenylate + Diphosphate  (cytosol)
   Genes: ECP029991710_RS19575

3. NADPH protein-disulfide oxidoreductase
   NADP+ + Protein dithiol <-> H+ + NADPH + Protein disulfide  (cytosol)
   Genes: ECP029991710_RS01550

4. Peptide-methionine thioredoxin-disulfide S-oxidoreductase
   H2O + Peptide-L-methionine + Oxidized thioredoxin <-> Peptide-L-methionine (R)-S-oxide + Reduced thioredoxin  (cytosol)
   Genes: ECP029991710_RS12985

Subsystem: Others